Organism: Bos taurus

Reactions catalysed
DG(18:2(9Z,12Z)/18:4(6Z,9Z,12Z,15Z)/0:0) + Arachidonyl-CoA => TG(18:2(9Z,12Z)/18:4(6Z,9Z,12Z,15Z)/20:4(5Z,8Z,11Z,14Z)) + Coenzyme A
DG(18:2(9Z,12Z)/18:4(6Z,9Z,12Z,15Z)/0:0) + Eicosatetraenoyl-CoA => TG(18:2(9Z,12Z)/18:4(6Z,9Z,12Z,15Z)/20:4(8Z,11Z,14Z,17Z)) + Coenzyme A
DG(18:2(9Z,12Z)/18:4(6Z,9Z,12Z,15Z)/0:0) + Eicosapentaenoyl-CoA => TG(18:2(9Z,12Z)/18:4(6Z,9Z,12Z,15Z)/20:5(5Z,8Z,11Z,14Z,17Z)) + Coenzyme A
DG(18:2(9Z,12Z)/18:4(6Z,9Z,12Z,15Z)/0:0) + Docosanoyl-CoA => TG(18:2(9Z,12Z)/18:4(6Z,9Z,12Z,15Z)/22:0) + Coenzyme A
DG(18:2(9Z,12Z)/18:4(6Z,9Z,12Z,15Z)/0:0) + Erucoyl-CoA => TG(18:2(9Z,12Z)/18:4(6Z,9Z,12Z,15Z)/22:1(13Z)) + Coenzyme A
DG(18:2(9Z,12Z)/18:4(6Z,9Z,12Z,15Z)/0:0) + Docosadienoyl-CoA => TG(18:2(9Z,12Z)/18:4(6Z,9Z,12Z,15Z)/22:2(13Z,16Z)) + Coenzyme A
DG(18:2(9Z,12Z)/18:4(6Z,9Z,12Z,15Z)/0:0) + Adrenoyl-CoA => TG(18:2(9Z,12Z)/18:4(6Z,9Z,12Z,15Z)/22:4(7Z,10Z,13Z,16Z)) + Coenzyme A
DG(18:2(9Z,12Z)/18:4(6Z,9Z,12Z,15Z)/0:0) + Osbondoyl-CoA => TG(18:2(9Z,12Z)/18:4(6Z,9Z,12Z,15Z)/22:5(4Z,7Z,10Z,13Z,16Z)) + Coenzyme A
DG(18:2(9Z,12Z)/18:4(6Z,9Z,12Z,15Z)/0:0) + Clupanodonoyl-CoA => TG(18:2(9Z,12Z)/18:4(6Z,9Z,12Z,15Z)/22:5(7Z,10Z,13Z,16Z,19Z)) + Coenzyme A
DG(18:2(9Z,12Z)/18:4(6Z,9Z,12Z,15Z)/0:0) + Docosahexaenoyl-CoA => TG(18:2(9Z,12Z)/18:4(6Z,9Z,12Z,15Z)/22:6(4Z,7Z,10Z,13Z,16Z,19Z)) + Coenzyme A
DG(18:2(9Z,12Z)/18:4(6Z,9Z,12Z,15Z)/0:0) + Tetracosanoyl-CoA   => TG(18:2(9Z,12Z)/18:4(6Z,9Z,12Z,15Z)/24:0) + Coenzyme A
DG(18:2(9Z,12Z)/18:4(6Z,9Z,12Z,15Z)/0:0) + Nervonoyl-CoA => TG(18:2(9Z,12Z)/18:4(6Z,9Z,12Z,15Z)/24:1(15Z)) + Coenzyme A
DG(18:2(9Z,12Z)/20:0/0:0) + Eicosanoyl-CoA => TG(18:2(9Z,12Z)/20:0/20:0)[iso3] + Coenzyme A
DG(18:2(9Z,12Z)/20:0/0:0) + Gondoyl-CoA => TG(18:2(9Z,12Z)/20:0/20:1(11Z))[iso6] + Coenzyme A
DG(18:2(9Z,12Z)/20:0/0:0) + Eicosadienoyl-CoA => TG(18:2(9Z,12Z)/20:0/20:2(11Z,14Z)) + Coenzyme A
DG(18:2(9Z,12Z)/20:0/0:0) + Meadoyl-CoA => TG(18:2(9Z,12Z)/20:0/20:3(5Z,8Z,11Z)) + Coenzyme A
DG(18:2(9Z,12Z)/20:0/0:0) + Dihomo-γ-Linolenoyl-CoA => TG(18:2(9Z,12Z)/20:0/20:3(8Z,11Z,14Z)) + Coenzyme A
DG(18:2(9Z,12Z)/20:0/0:0) + Arachidonyl-CoA => TG(18:2(9Z,12Z)/20:0/20:4(5Z,8Z,11Z,14Z))[iso6] + Coenzyme A
DG(18:2(9Z,12Z)/20:0/0:0) + Eicosatetraenoyl-CoA => TG(18:2(9Z,12Z)/20:0/20:4(8Z,11Z,14Z,17Z)) + Coenzyme A
DG(18:2(9Z,12Z)/20:0/0:0) + Eicosapentaenoyl-CoA => TG(18:2(9Z,12Z)/20:0/20:5(5Z,8Z,11Z,14Z,17Z)) + Coenzyme A
DG(18:2(9Z,12Z)/20:0/0:0) + Docosanoyl-CoA => TG(18:2(9Z,12Z)/20:0/22:0) + Coenzyme A
DG(18:2(9Z,12Z)/20:0/0:0) + Erucoyl-CoA => TG(18:2(9Z,12Z)/20:0/22:1(13Z)) + Coenzyme A
DG(18:2(9Z,12Z)/20:0/0:0) + Docosadienoyl-CoA => TG(18:2(9Z,12Z)/20:0/22:2(13Z,16Z)) + Coenzyme A
DG(18:2(9Z,12Z)/20:0/0:0) + Adrenoyl-CoA => TG(18:2(9Z,12Z)/20:0/22:4(7Z,10Z,13Z,16Z)) + Coenzyme A
DG(18:2(9Z,12Z)/20:0/0:0) + Osbondoyl-CoA => TG(18:2(9Z,12Z)/20:0/22:5(4Z,7Z,10Z,13Z,16Z)) + Coenzyme A
DG(18:2(9Z,12Z)/20:0/0:0) + Clupanodonoyl-CoA => TG(18:2(9Z,12Z)/20:0/22:5(7Z,10Z,13Z,16Z,19Z)) + Coenzyme A
DG(18:2(9Z,12Z)/20:0/0:0) + Docosahexaenoyl-CoA => TG(18:2(9Z,12Z)/20:0/22:6(4Z,7Z,10Z,13Z,16Z,19Z)) + Coenzyme A
DG(18:2(9Z,12Z)/20:0/0:0) + Tetracosanoyl-CoA   => TG(18:2(9Z,12Z)/20:0/24:0) + Coenzyme A
DG(18:2(9Z,12Z)/20:0/0:0) + Nervonoyl-CoA => TG(18:2(9Z,12Z)/20:0/24:1(15Z)) + Coenzyme A
DG(18:2(9Z,12Z)/20:1(11Z)/0:0) + Gondoyl-CoA => TG(18:2(9Z,12Z)/20:1(11Z)/20:1(11Z))[iso3] + Coenzyme A
DG(18:2(9Z,12Z)/20:1(11Z)/0:0) + Eicosadienoyl-CoA => TG(18:2(9Z,12Z)/20:1(11Z)/20:2(11Z,14Z)) + Coenzyme A
DG(18:2(9Z,12Z)/20:1(11Z)/0:0) + Meadoyl-CoA => TG(18:2(9Z,12Z)/20:1(11Z)/20:3(5Z,8Z,11Z)) + Coenzyme A
DG(18:2(9Z,12Z)/20:1(11Z)/0:0) + Dihomo-γ-Linolenoyl-CoA => TG(18:2(9Z,12Z)/20:1(11Z)/20:3(8Z,11Z,14Z)) + Coenzyme A
DG(18:2(9Z,12Z)/20:1(11Z)/0:0) + Arachidonyl-CoA => TG(18:2(9Z,12Z)/20:1(11Z)/20:4(5Z,8Z,11Z,14Z))[iso6] + Coenzyme A
DG(18:2(9Z,12Z)/20:1(11Z)/0:0) + Eicosatetraenoyl-CoA => TG(18:2(9Z,12Z)/20:1(11Z)/20:4(8Z,11Z,14Z,17Z)) + Coenzyme A
DG(18:2(9Z,12Z)/20:1(11Z)/0:0) + Eicosapentaenoyl-CoA => TG(18:2(9Z,12Z)/20:1(11Z)/20:5(5Z,8Z,11Z,14Z,17Z)) + Coenzyme A
DG(18:2(9Z,12Z)/20:1(11Z)/0:0) + Docosanoyl-CoA => TG(18:2(9Z,12Z)/20:1(11Z)/22:0) + Coenzyme A
DG(18:2(9Z,12Z)/20:1(11Z)/0:0) + Erucoyl-CoA => TG(18:2(9Z,12Z)/20:1(11Z)/22:1(13Z)) + Coenzyme A
DG(18:2(9Z,12Z)/20:1(11Z)/0:0) + Docosadienoyl-CoA => TG(18:2(9Z,12Z)/20:1(11Z)/22:2(13Z,16Z)) + Coenzyme A
DG(18:2(9Z,12Z)/20:1(11Z)/0:0) + Adrenoyl-CoA => TG(18:2(9Z,12Z)/20:1(11Z)/22:4(7Z,10Z,13Z,16Z)) + Coenzyme A
DG(18:2(9Z,12Z)/20:1(11Z)/0:0) + Osbondoyl-CoA => TG(18:2(9Z,12Z)/20:1(11Z)/22:5(4Z,7Z,10Z,13Z,16Z)) + Coenzyme A
DG(18:2(9Z,12Z)/20:1(11Z)/0:0) + Clupanodonoyl-CoA => TG(18:2(9Z,12Z)/20:1(11Z)/22:5(7Z,10Z,13Z,16Z,19Z)) + Coenzyme A
DG(18:2(9Z,12Z)/20:1(11Z)/0:0) + Docosahexaenoyl-CoA => TG(18:2(9Z,12Z)/20:1(11Z)/22:6(4Z,7Z,10Z,13Z,16Z,19Z)) + Coenzyme A
DG(18:2(9Z,12Z)/20:1(11Z)/0:0) + Tetracosanoyl-CoA   => TG(18:2(9Z,12Z)/20:1(11Z)/24:0) + Coenzyme A
DG(18:2(9Z,12Z)/20:1(11Z)/0:0) + Nervonoyl-CoA => TG(18:2(9Z,12Z)/20:1(11Z)/24:1(15Z)) + Coenzyme A
DG(18:2(9Z,12Z)/20:2(11Z,14Z)/0:0) + Eicosadienoyl-CoA => TG(18:2(9Z,12Z)/20:2(11Z,14Z)/20:2(11Z,14Z)) + Coenzyme A
DG(18:2(9Z,12Z)/20:2(11Z,14Z)/0:0) + Meadoyl-CoA => TG(18:2(9Z,12Z)/20:2(11Z,14Z)/20:3(5Z,8Z,11Z)) + Coenzyme A
DG(18:2(9Z,12Z)/20:2(11Z,14Z)/0:0) + Dihomo-γ-Linolenoyl-CoA => TG(18:2(9Z,12Z)/20:2(11Z,14Z)/20:3(8Z,11Z,14Z)) + Coenzyme A
DG(18:2(9Z,12Z)/20:2(11Z,14Z)/0:0) + Arachidonyl-CoA => TG(18:2(9Z,12Z)/20:2(11Z,14Z)/20:4(5Z,8Z,11Z,14Z)) + Coenzyme A
DG(18:2(9Z,12Z)/20:2(11Z,14Z)/0:0) + Eicosatetraenoyl-CoA => TG(18:2(9Z,12Z)/20:2(11Z,14Z)/20:4(8Z,11Z,14Z,17Z)) + Coenzyme A
DG(18:2(9Z,12Z)/20:2(11Z,14Z)/0:0) + Eicosapentaenoyl-CoA => TG(18:2(9Z,12Z)/20:2(11Z,14Z)/20:5(5Z,8Z,11Z,14Z,17Z)) + Coenzyme A
DG(18:2(9Z,12Z)/20:2(11Z,14Z)/0:0) + Docosanoyl-CoA => TG(18:2(9Z,12Z)/20:2(11Z,14Z)/22:0) + Coenzyme A
DG(18:2(9Z,12Z)/20:2(11Z,14Z)/0:0) + Erucoyl-CoA => TG(18:2(9Z,12Z)/20:2(11Z,14Z)/22:1(13Z)) + Coenzyme A
DG(18:2(9Z,12Z)/20:2(11Z,14Z)/0:0) + Docosadienoyl-CoA => TG(18:2(9Z,12Z)/20:2(11Z,14Z)/22:2(13Z,16Z)) + Coenzyme A
DG(18:2(9Z,12Z)/20:2(11Z,14Z)/0:0) + Adrenoyl-CoA => TG(18:2(9Z,12Z)/20:2(11Z,14Z)/22:4(7Z,10Z,13Z,16Z)) + Coenzyme A
DG(18:2(9Z,12Z)/20:2(11Z,14Z)/0:0) + Osbondoyl-CoA => TG(18:2(9Z,12Z)/20:2(11Z,14Z)/22:5(4Z,7Z,10Z,13Z,16Z)) + Coenzyme A
DG(18:2(9Z,12Z)/20:2(11Z,14Z)/0:0) + Clupanodonoyl-CoA => TG(18:2(9Z,12Z)/20:2(11Z,14Z)/22:5(7Z,10Z,13Z,16Z,19Z)) + Coenzyme A
DG(18:2(9Z,12Z)/20:2(11Z,14Z)/0:0) + Docosahexaenoyl-CoA => TG(18:2(9Z,12Z)/20:2(11Z,14Z)/22:6(4Z,7Z,10Z,13Z,16Z,19Z)) + Coenzyme A
DG(18:2(9Z,12Z)/20:2(11Z,14Z)/0:0) + Tetracosanoyl-CoA   => TG(18:2(9Z,12Z)/20:2(11Z,14Z)/24:0) + Coenzyme A
DG(18:2(9Z,12Z)/20:2(11Z,14Z)/0:0) + Nervonoyl-CoA => TG(18:2(9Z,12Z)/20:2(11Z,14Z)/24:1(15Z)) + Coenzyme A
DG(18:2(9Z,12Z)/20:3(5Z,8Z,11Z)/0:0) + Meadoyl-CoA => TG(18:2(9Z,12Z)/20:3(5Z,8Z,11Z)/20:3(5Z,8Z,11Z)) + Coenzyme A
DG(18:2(9Z,12Z)/20:3(5Z,8Z,11Z)/0:0) + Dihomo-γ-Linolenoyl-CoA => TG(18:2(9Z,12Z)/20:3(5Z,8Z,11Z)/20:3(8Z,11Z,14Z)) + Coenzyme A
DG(18:2(9Z,12Z)/20:3(5Z,8Z,11Z)/0:0) + Arachidonyl-CoA => TG(18:2(9Z,12Z)/20:3(5Z,8Z,11Z)/20:4(5Z,8Z,11Z,14Z)) + Coenzyme A
DG(18:2(9Z,12Z)/20:3(5Z,8Z,11Z)/0:0) + Eicosatetraenoyl-CoA => TG(18:2(9Z,12Z)/20:3(5Z,8Z,11Z)/20:4(8Z,11Z,14Z,17Z)) + Coenzyme A
DG(18:2(9Z,12Z)/20:3(5Z,8Z,11Z)/0:0) + Eicosapentaenoyl-CoA => TG(18:2(9Z,12Z)/20:3(5Z,8Z,11Z)/20:5(5Z,8Z,11Z,14Z,17Z)) + Coenzyme A
DG(18:2(9Z,12Z)/20:3(5Z,8Z,11Z)/0:0) + Docosanoyl-CoA => TG(18:2(9Z,12Z)/20:3(5Z,8Z,11Z)/22:0) + Coenzyme A
DG(18:2(9Z,12Z)/20:3(5Z,8Z,11Z)/0:0) + Erucoyl-CoA => TG(18:2(9Z,12Z)/20:3(5Z,8Z,11Z)/22:1(13Z)) + Coenzyme A
DG(18:2(9Z,12Z)/20:3(5Z,8Z,11Z)/0:0) + Docosadienoyl-CoA => TG(18:2(9Z,12Z)/20:3(5Z,8Z,11Z)/22:2(13Z,16Z)) + Coenzyme A
DG(18:2(9Z,12Z)/20:3(5Z,8Z,11Z)/0:0) + Adrenoyl-CoA => TG(18:2(9Z,12Z)/20:3(5Z,8Z,11Z)/22:4(7Z,10Z,13Z,16Z)) + Coenzyme A
DG(18:2(9Z,12Z)/20:3(5Z,8Z,11Z)/0:0) + Osbondoyl-CoA => TG(18:2(9Z,12Z)/20:3(5Z,8Z,11Z)/22:5(4Z,7Z,10Z,13Z,16Z)) + Coenzyme A
DG(18:2(9Z,12Z)/20:3(5Z,8Z,11Z)/0:0) + Clupanodonoyl-CoA => TG(18:2(9Z,12Z)/20:3(5Z,8Z,11Z)/22:5(7Z,10Z,13Z,16Z,19Z)) + Coenzyme A
DG(18:2(9Z,12Z)/20:3(5Z,8Z,11Z)/0:0) + Docosahexaenoyl-CoA => TG(18:2(9Z,12Z)/20:3(5Z,8Z,11Z)/22:6(4Z,7Z,10Z,13Z,16Z,19Z)) + Coenzyme A
DG(18:2(9Z,12Z)/20:3(5Z,8Z,11Z)/0:0) + Tetracosanoyl-CoA   => TG(18:2(9Z,12Z)/20:3(5Z,8Z,11Z)/24:0) + Coenzyme A
DG(18:2(9Z,12Z)/20:3(5Z,8Z,11Z)/0:0) + Nervonoyl-CoA => TG(18:2(9Z,12Z)/20:3(5Z,8Z,11Z)/24:1(15Z)) + Coenzyme A
DG(18:2(9Z,12Z)/20:3(8Z,11Z,14Z)/0:0) + Dihomo-γ-Linolenoyl-CoA => TG(18:2(9Z,12Z)/20:3(8Z,11Z,14Z)/20:3(8Z,11Z,14Z)) + Coenzyme A
DG(18:2(9Z,12Z)/20:3(8Z,11Z,14Z)/0:0) + Arachidonyl-CoA => TG(18:2(9Z,12Z)/20:3(8Z,11Z,14Z)/20:4(5Z,8Z,11Z,14Z)) + Coenzyme A
DG(18:2(9Z,12Z)/20:3(8Z,11Z,14Z)/0:0) + Eicosatetraenoyl-CoA => TG(18:2(9Z,12Z)/20:3(8Z,11Z,14Z)/20:4(8Z,11Z,14Z,17Z)) + Coenzyme A
DG(18:2(9Z,12Z)/20:3(8Z,11Z,14Z)/0:0) + Eicosapentaenoyl-CoA => TG(18:2(9Z,12Z)/20:3(8Z,11Z,14Z)/20:5(5Z,8Z,11Z,14Z,17Z)) + Coenzyme A
DG(18:2(9Z,12Z)/20:3(8Z,11Z,14Z)/0:0) + Docosanoyl-CoA => TG(18:2(9Z,12Z)/20:3(8Z,11Z,14Z)/22:0) + Coenzyme A
DG(18:2(9Z,12Z)/20:3(8Z,11Z,14Z)/0:0) + Erucoyl-CoA => TG(18:2(9Z,12Z)/20:3(8Z,11Z,14Z)/22:1(13Z)) + Coenzyme A
DG(18:2(9Z,12Z)/20:3(8Z,11Z,14Z)/0:0) + Docosadienoyl-CoA => TG(18:2(9Z,12Z)/20:3(8Z,11Z,14Z)/22:2(13Z,16Z)) + Coenzyme A
DG(18:2(9Z,12Z)/20:3(8Z,11Z,14Z)/0:0) + Adrenoyl-CoA => TG(18:2(9Z,12Z)/20:3(8Z,11Z,14Z)/22:4(7Z,10Z,13Z,16Z)) + Coenzyme A
DG(18:2(9Z,12Z)/20:3(8Z,11Z,14Z)/0:0) + Osbondoyl-CoA => TG(18:2(9Z,12Z)/20:3(8Z,11Z,14Z)/22:5(4Z,7Z,10Z,13Z,16Z)) + Coenzyme A
DG(18:2(9Z,12Z)/20:3(8Z,11Z,14Z)/0:0) + Clupanodonoyl-CoA => TG(18:2(9Z,12Z)/20:3(8Z,11Z,14Z)/22:5(7Z,10Z,13Z,16Z,19Z)) + Coenzyme A
DG(18:2(9Z,12Z)/20:3(8Z,11Z,14Z)/0:0) + Docosahexaenoyl-CoA => TG(18:2(9Z,12Z)/20:3(8Z,11Z,14Z)/22:6(4Z,7Z,10Z,13Z,16Z,19Z)) + Coenzyme A
DG(18:2(9Z,12Z)/20:3(8Z,11Z,14Z)/0:0) + Tetracosanoyl-CoA   => TG(18:2(9Z,12Z)/20:3(8Z,11Z,14Z)/24:0) + Coenzyme A
DG(18:2(9Z,12Z)/20:3(8Z,11Z,14Z)/0:0) + Nervonoyl-CoA => TG(18:2(9Z,12Z)/20:3(8Z,11Z,14Z)/24:1(15Z)) + Coenzyme A
DG(18:2(9Z,12Z)/20:4(5Z,8Z,11Z,14Z)/0:0) + Arachidonyl-CoA => TG(18:2(9Z,12Z)/20:4(5Z,8Z,11Z,14Z)/20:4(5Z,8Z,11Z,14Z))[iso3] + Coenzyme A
DG(18:2(9Z,12Z)/20:4(5Z,8Z,11Z,14Z)/0:0) + Eicosatetraenoyl-CoA => TG(18:2(9Z,12Z)/20:4(5Z,8Z,11Z,14Z)/20:4(8Z,11Z,14Z,17Z)) + Coenzyme A
DG(18:2(9Z,12Z)/20:4(5Z,8Z,11Z,14Z)/0:0) + Eicosapentaenoyl-CoA => TG(18:2(9Z,12Z)/20:4(5Z,8Z,11Z,14Z)/20:5(5Z,8Z,11Z,14Z,17Z)) + Coenzyme A
DG(18:2(9Z,12Z)/20:4(5Z,8Z,11Z,14Z)/0:0) + Docosanoyl-CoA => TG(18:2(9Z,12Z)/20:4(5Z,8Z,11Z,14Z)/22:0) + Coenzyme A
DG(18:2(9Z,12Z)/20:4(5Z,8Z,11Z,14Z)/0:0) + Erucoyl-CoA => TG(18:2(9Z,12Z)/20:4(5Z,8Z,11Z,14Z)/22:1(13Z)) + Coenzyme A
DG(18:2(9Z,12Z)/20:4(5Z,8Z,11Z,14Z)/0:0) + Docosadienoyl-CoA => TG(18:2(9Z,12Z)/20:4(5Z,8Z,11Z,14Z)/22:2(13Z,16Z)) + Coenzyme A
DG(18:2(9Z,12Z)/20:4(5Z,8Z,11Z,14Z)/0:0) + Adrenoyl-CoA => TG(18:2(9Z,12Z)/20:4(5Z,8Z,11Z,14Z)/22:4(7Z,10Z,13Z,16Z)) + Coenzyme A
DG(18:2(9Z,12Z)/20:4(5Z,8Z,11Z,14Z)/0:0) + Osbondoyl-CoA => TG(18:2(9Z,12Z)/20:4(5Z,8Z,11Z,14Z)/22:5(4Z,7Z,10Z,13Z,16Z)) + Coenzyme A
DG(18:2(9Z,12Z)/20:4(5Z,8Z,11Z,14Z)/0:0) + Clupanodonoyl-CoA => TG(18:2(9Z,12Z)/20:4(5Z,8Z,11Z,14Z)/22:5(7Z,10Z,13Z,16Z,19Z)) + Coenzyme A
DG(18:2(9Z,12Z)/20:4(5Z,8Z,11Z,14Z)/0:0) + Docosahexaenoyl-CoA => TG(18:2(9Z,12Z)/20:4(5Z,8Z,11Z,14Z)/22:6(4Z,7Z,10Z,13Z,16Z,19Z)) + Coenzyme A
DG(18:2(9Z,12Z)/20:4(5Z,8Z,11Z,14Z)/0:0) + Tetracosanoyl-CoA   => TG(18:2(9Z,12Z)/20:4(5Z,8Z,11Z,14Z)/24:0) + Coenzyme A
DG(18:2(9Z,12Z)/20:4(5Z,8Z,11Z,14Z)/0:0) + Nervonoyl-CoA => TG(18:2(9Z,12Z)/20:4(5Z,8Z,11Z,14Z)/24:1(15Z)) + Coenzyme A
DG(18:2(9Z,12Z)/20:4(8Z,11Z,14Z,17Z)/0:0) + Eicosatetraenoyl-CoA => TG(18:2(9Z,12Z)/20:4(8Z,11Z,14Z,17Z)/20:4(8Z,11Z,14Z,17Z)) + Coenzyme A
DG(18:2(9Z,12Z)/20:4(8Z,11Z,14Z,17Z)/0:0) + Eicosapentaenoyl-CoA => TG(18:2(9Z,12Z)/20:4(8Z,11Z,14Z,17Z)/20:5(5Z,8Z,11Z,14Z,17Z)) + Coenzyme A
DG(18:2(9Z,12Z)/20:4(8Z,11Z,14Z,17Z)/0:0) + Docosanoyl-CoA => TG(18:2(9Z,12Z)/20:4(8Z,11Z,14Z,17Z)/22:0) + Coenzyme A
DG(18:2(9Z,12Z)/20:4(8Z,11Z,14Z,17Z)/0:0) + Erucoyl-CoA => TG(18:2(9Z,12Z)/20:4(8Z,11Z,14Z,17Z)/22:1(13Z)) + Coenzyme A
DG(18:2(9Z,12Z)/20:4(8Z,11Z,14Z,17Z)/0:0) + Docosadienoyl-CoA => TG(18:2(9Z,12Z)/20:4(8Z,11Z,14Z,17Z)/22:2(13Z,16Z)) + Coenzyme A
DG(18:2(9Z,12Z)/20:4(8Z,11Z,14Z,17Z)/0:0) + Adrenoyl-CoA => TG(18:2(9Z,12Z)/20:4(8Z,11Z,14Z,17Z)/22:4(7Z,10Z,13Z,16Z)) + Coenzyme A
DG(18:2(9Z,12Z)/20:4(8Z,11Z,14Z,17Z)/0:0) + Osbondoyl-CoA => TG(18:2(9Z,12Z)/20:4(8Z,11Z,14Z,17Z)/22:5(4Z,7Z,10Z,13Z,16Z)) + Coenzyme A
DG(18:2(9Z,12Z)/20:4(8Z,11Z,14Z,17Z)/0:0) + Clupanodonoyl-CoA => TG(18:2(9Z,12Z)/20:4(8Z,11Z,14Z,17Z)/22:5(7Z,10Z,13Z,16Z,19Z)) + Coenzyme A
DG(18:2(9Z,12Z)/20:4(8Z,11Z,14Z,17Z)/0:0) + Docosahexaenoyl-CoA => TG(18:2(9Z,12Z)/20:4(8Z,11Z,14Z,17Z)/22:6(4Z,7Z,10Z,13Z,16Z,19Z)) + Coenzyme A
DG(18:2(9Z,12Z)/20:4(8Z,11Z,14Z,17Z)/0:0) + Tetracosanoyl-CoA   => TG(18:2(9Z,12Z)/20:4(8Z,11Z,14Z,17Z)/24:0) + Coenzyme A
DG(18:2(9Z,12Z)/20:4(8Z,11Z,14Z,17Z)/0:0) + Nervonoyl-CoA => TG(18:2(9Z,12Z)/20:4(8Z,11Z,14Z,17Z)/24:1(15Z)) + Coenzyme A
DG(18:2(9Z,12Z)/20:5(5Z,8Z,11Z,14Z,17Z)/0:0) + Eicosapentaenoyl-CoA => TG(18:2(9Z,12Z)/20:5(5Z,8Z,11Z,14Z,17Z)/20:5(5Z,8Z,11Z,14Z,17Z)) + Coenzyme A
DG(18:2(9Z,12Z)/20:5(5Z,8Z,11Z,14Z,17Z)/0:0) + Docosanoyl-CoA => TG(18:2(9Z,12Z)/20:5(5Z,8Z,11Z,14Z,17Z)/22:0) + Coenzyme A
DG(18:2(9Z,12Z)/20:5(5Z,8Z,11Z,14Z,17Z)/0:0) + Erucoyl-CoA => TG(18:2(9Z,12Z)/20:5(5Z,8Z,11Z,14Z,17Z)/22:1(13Z)) + Coenzyme A
DG(18:2(9Z,12Z)/20:5(5Z,8Z,11Z,14Z,17Z)/0:0) + Docosadienoyl-CoA => TG(18:2(9Z,12Z)/20:5(5Z,8Z,11Z,14Z,17Z)/22:2(13Z,16Z)) + Coenzyme A
DG(18:2(9Z,12Z)/20:5(5Z,8Z,11Z,14Z,17Z)/0:0) + Adrenoyl-CoA => TG(18:2(9Z,12Z)/20:5(5Z,8Z,11Z,14Z,17Z)/22:4(7Z,10Z,13Z,16Z)) + Coenzyme A
DG(18:2(9Z,12Z)/20:5(5Z,8Z,11Z,14Z,17Z)/0:0) + Osbondoyl-CoA => TG(18:2(9Z,12Z)/20:5(5Z,8Z,11Z,14Z,17Z)/22:5(4Z,7Z,10Z,13Z,16Z)) + Coenzyme A
DG(18:2(9Z,12Z)/20:5(5Z,8Z,11Z,14Z,17Z)/0:0) + Clupanodonoyl-CoA => TG(18:2(9Z,12Z)/20:5(5Z,8Z,11Z,14Z,17Z)/22:5(7Z,10Z,13Z,16Z,19Z)) + Coenzyme A
DG(18:2(9Z,12Z)/20:5(5Z,8Z,11Z,14Z,17Z)/0:0) + Docosahexaenoyl-CoA => TG(18:2(9Z,12Z)/20:5(5Z,8Z,11Z,14Z,17Z)/22:6(4Z,7Z,10Z,13Z,16Z,19Z)) + Coenzyme A
DG(18:2(9Z,12Z)/20:5(5Z,8Z,11Z,14Z,17Z)/0:0) + Tetracosanoyl-CoA   => TG(18:2(9Z,12Z)/20:5(5Z,8Z,11Z,14Z,17Z)/24:0) + Coenzyme A
DG(18:2(9Z,12Z)/20:5(5Z,8Z,11Z,14Z,17Z)/0:0) + Nervonoyl-CoA => TG(18:2(9Z,12Z)/20:5(5Z,8Z,11Z,14Z,17Z)/24:1(15Z)) + Coenzyme A
DG(18:2(9Z,12Z)/22:0/0:0) + Docosanoyl-CoA => TG(18:2(9Z,12Z)/22:0/22:0) + Coenzyme A
DG(18:2(9Z,12Z)/22:0/0:0) + Erucoyl-CoA => TG(18:2(9Z,12Z)/22:0/22:1(13Z)) + Coenzyme A
DG(18:2(9Z,12Z)/22:0/0:0) + Docosadienoyl-CoA => TG(18:2(9Z,12Z)/22:0/22:2(13Z,16Z)) + Coenzyme A
DG(18:2(9Z,12Z)/22:0/0:0) + Adrenoyl-CoA => TG(18:2(9Z,12Z)/22:0/22:4(7Z,10Z,13Z,16Z)) + Coenzyme A
DG(18:2(9Z,12Z)/22:0/0:0) + Osbondoyl-CoA => TG(18:2(9Z,12Z)/22:0/22:5(4Z,7Z,10Z,13Z,16Z)) + Coenzyme A
DG(18:2(9Z,12Z)/22:0/0:0) + Clupanodonoyl-CoA => TG(18:2(9Z,12Z)/22:0/22:5(7Z,10Z,13Z,16Z,19Z)) + Coenzyme A
DG(18:2(9Z,12Z)/22:0/0:0) + Docosahexaenoyl-CoA => TG(18:2(9Z,12Z)/22:0/22:6(4Z,7Z,10Z,13Z,16Z,19Z)) + Coenzyme A
DG(18:2(9Z,12Z)/22:0/0:0) + Tetracosanoyl-CoA   => TG(18:2(9Z,12Z)/22:0/24:0) + Coenzyme A
DG(18:2(9Z,12Z)/22:0/0:0) + Nervonoyl-CoA => TG(18:2(9Z,12Z)/22:0/24:1(15Z)) + Coenzyme A
DG(18:2(9Z,12Z)/22:1(13Z)/0:0) + Erucoyl-CoA => TG(18:2(9Z,12Z)/22:1(13Z)/22:1(13Z)) + Coenzyme A
DG(18:2(9Z,12Z)/22:1(13Z)/0:0) + Docosadienoyl-CoA => TG(18:2(9Z,12Z)/22:1(13Z)/22:2(13Z,16Z)) + Coenzyme A
DG(18:2(9Z,12Z)/22:1(13Z)/0:0) + Adrenoyl-CoA => TG(18:2(9Z,12Z)/22:1(13Z)/22:4(7Z,10Z,13Z,16Z)) + Coenzyme A
DG(18:2(9Z,12Z)/22:1(13Z)/0:0) + Osbondoyl-CoA => TG(18:2(9Z,12Z)/22:1(13Z)/22:5(4Z,7Z,10Z,13Z,16Z)) + Coenzyme A
DG(18:2(9Z,12Z)/22:1(13Z)/0:0) + Clupanodonoyl-CoA => TG(18:2(9Z,12Z)/22:1(13Z)/22:5(7Z,10Z,13Z,16Z,19Z)) + Coenzyme A
DG(18:2(9Z,12Z)/22:1(13Z)/0:0) + Docosahexaenoyl-CoA => TG(18:2(9Z,12Z)/22:1(13Z)/22:6(4Z,7Z,10Z,13Z,16Z,19Z)) + Coenzyme A
DG(18:2(9Z,12Z)/22:1(13Z)/0:0) + Tetracosanoyl-CoA   => TG(18:2(9Z,12Z)/22:1(13Z)/24:0) + Coenzyme A
DG(18:2(9Z,12Z)/22:1(13Z)/0:0) + Nervonoyl-CoA => TG(18:2(9Z,12Z)/22:1(13Z)/24:1(15Z)) + Coenzyme A
DG(18:2(9Z,12Z)/22:2(13Z,16Z)/0:0) + Docosadienoyl-CoA => TG(18:2(9Z,12Z)/22:2(13Z,16Z)/22:2(13Z,16Z)) + Coenzyme A
DG(18:2(9Z,12Z)/22:2(13Z,16Z)/0:0) + Adrenoyl-CoA => TG(18:2(9Z,12Z)/22:2(13Z,16Z)/22:4(7Z,10Z,13Z,16Z)) + Coenzyme A
DG(18:2(9Z,12Z)/22:2(13Z,16Z)/0:0) + Osbondoyl-CoA => TG(18:2(9Z,12Z)/22:2(13Z,16Z)/22:5(4Z,7Z,10Z,13Z,16Z)) + Coenzyme A
DG(18:2(9Z,12Z)/22:2(13Z,16Z)/0:0) + Clupanodonoyl-CoA => TG(18:2(9Z,12Z)/22:2(13Z,16Z)/22:5(7Z,10Z,13Z,16Z,19Z)) + Coenzyme A
DG(18:2(9Z,12Z)/22:2(13Z,16Z)/0:0) + Docosahexaenoyl-CoA => TG(18:2(9Z,12Z)/22:2(13Z,16Z)/22:6(4Z,7Z,10Z,13Z,16Z,19Z)) + Coenzyme A
DG(18:2(9Z,12Z)/22:2(13Z,16Z)/0:0) + Tetracosanoyl-CoA   => TG(18:2(9Z,12Z)/22:2(13Z,16Z)/24:0) + Coenzyme A
DG(18:2(9Z,12Z)/22:2(13Z,16Z)/0:0) + Nervonoyl-CoA => TG(18:2(9Z,12Z)/22:2(13Z,16Z)/24:1(15Z)) + Coenzyme A
DG(18:2(9Z,12Z)/22:4(7Z,10Z,13Z,16Z)/0:0) + Adrenoyl-CoA => TG(18:2(9Z,12Z)/22:4(7Z,10Z,13Z,16Z)/22:4(7Z,10Z,13Z,16Z)) + Coenzyme A
DG(18:2(9Z,12Z)/22:4(7Z,10Z,13Z,16Z)/0:0) + Osbondoyl-CoA => TG(18:2(9Z,12Z)/22:4(7Z,10Z,13Z,16Z)/22:5(4Z,7Z,10Z,13Z,16Z)) + Coenzyme A
DG(18:2(9Z,12Z)/22:4(7Z,10Z,13Z,16Z)/0:0) + Clupanodonoyl-CoA => TG(18:2(9Z,12Z)/22:4(7Z,10Z,13Z,16Z)/22:5(7Z,10Z,13Z,16Z,19Z)) + Coenzyme A
DG(18:2(9Z,12Z)/22:4(7Z,10Z,13Z,16Z)/0:0) + Docosahexaenoyl-CoA => TG(18:2(9Z,12Z)/22:4(7Z,10Z,13Z,16Z)/22:6(4Z,7Z,10Z,13Z,16Z,19Z)) + Coenzyme A
DG(18:2(9Z,12Z)/22:4(7Z,10Z,13Z,16Z)/0:0) + Tetracosanoyl-CoA   => TG(18:2(9Z,12Z)/22:4(7Z,10Z,13Z,16Z)/24:0) + Coenzyme A
DG(18:2(9Z,12Z)/22:4(7Z,10Z,13Z,16Z)/0:0) + Nervonoyl-CoA => TG(18:2(9Z,12Z)/22:4(7Z,10Z,13Z,16Z)/24:1(15Z)) + Coenzyme A
DG(18:2(9Z,12Z)/22:5(4Z,7Z,10Z,13Z,16Z)/0:0) + Osbondoyl-CoA => TG(18:2(9Z,12Z)/22:5(4Z,7Z,10Z,13Z,16Z)/22:5(4Z,7Z,10Z,13Z,16Z)) + Coenzyme A
DG(18:2(9Z,12Z)/22:5(4Z,7Z,10Z,13Z,16Z)/0:0) + Clupanodonoyl-CoA => TG(18:2(9Z,12Z)/22:5(4Z,7Z,10Z,13Z,16Z)/22:5(7Z,10Z,13Z,16Z,19Z)) + Coenzyme A
DG(18:2(9Z,12Z)/22:5(4Z,7Z,10Z,13Z,16Z)/0:0) + Docosahexaenoyl-CoA => TG(18:2(9Z,12Z)/22:5(4Z,7Z,10Z,13Z,16Z)/22:6(4Z,7Z,10Z,13Z,16Z,19Z)) + Coenzyme A
DG(18:2(9Z,12Z)/22:5(4Z,7Z,10Z,13Z,16Z)/0:0) + Tetracosanoyl-CoA   => TG(18:2(9Z,12Z)/22:5(4Z,7Z,10Z,13Z,16Z)/24:0) + Coenzyme A
DG(18:2(9Z,12Z)/22:5(4Z,7Z,10Z,13Z,16Z)/0:0) + Nervonoyl-CoA => TG(18:2(9Z,12Z)/22:5(4Z,7Z,10Z,13Z,16Z)/24:1(15Z)) + Coenzyme A
DG(18:2(9Z,12Z)/22:5(7Z,10Z,13Z,16Z,19Z)/0:0) + Clupanodonoyl-CoA => TG(18:2(9Z,12Z)/22:5(7Z,10Z,13Z,16Z,19Z)/22:5(7Z,10Z,13Z,16Z,19Z)) + Coenzyme A
DG(18:2(9Z,12Z)/22:5(7Z,10Z,13Z,16Z,19Z)/0:0) + Docosahexaenoyl-CoA => TG(18:2(9Z,12Z)/22:5(7Z,10Z,13Z,16Z,19Z)/22:6(4Z,7Z,10Z,13Z,16Z,19Z)) + Coenzyme A
DG(18:2(9Z,12Z)/22:5(7Z,10Z,13Z,16Z,19Z)/0:0) + Tetracosanoyl-CoA   => TG(18:2(9Z,12Z)/22:5(7Z,10Z,13Z,16Z,19Z)/24:0) + Coenzyme A
DG(18:2(9Z,12Z)/22:5(7Z,10Z,13Z,16Z,19Z)/0:0) + Nervonoyl-CoA => TG(18:2(9Z,12Z)/22:5(7Z,10Z,13Z,16Z,19Z)/24:1(15Z)) + Coenzyme A
DG(18:2(9Z,12Z)/22:6(4Z,7Z,10Z,13Z,16Z,19Z)/0:0) + Docosahexaenoyl-CoA => TG(18:2(9Z,12Z)/22:6(4Z,7Z,10Z,13Z,16Z,19Z)/22:6(4Z,7Z,10Z,13Z,16Z,19Z)) + Coenzyme A
DG(18:2(9Z,12Z)/22:6(4Z,7Z,10Z,13Z,16Z,19Z)/0:0) + Tetracosanoyl-CoA   => TG(18:2(9Z,12Z)/22:6(4Z,7Z,10Z,13Z,16Z,19Z)/24:0) + Coenzyme A
DG(18:2(9Z,12Z)/22:6(4Z,7Z,10Z,13Z,16Z,19Z)/0:0) + Nervonoyl-CoA => TG(18:2(9Z,12Z)/22:6(4Z,7Z,10Z,13Z,16Z,19Z)/24:1(15Z)) + Coenzyme A
DG(18:2(9Z,12Z)/24:0/0:0) + Tetracosanoyl-CoA   => TG(18:2(9Z,12Z)/24:0/24:0) + Coenzyme A
DG(18:2(9Z,12Z)/24:0/0:0) + Nervonoyl-CoA => TG(18:2(9Z,12Z)/24:0/24:1(15Z)) + Coenzyme A
DG(18:2(9Z,12Z)/24:1(15Z)/0:0) + Nervonoyl-CoA => TG(18:2(9Z,12Z)/24:1(15Z)/24:1(15Z)) + Coenzyme A
DG(18:3(6Z,9Z,12Z)/18:3(6Z,9Z,12Z)/0:0) + γ-Linolenoyl-CoA => TG(18:3(6Z,9Z,12Z)/18:3(6Z,9Z,12Z)/18:3(6Z,9Z,12Z)) + Coenzyme A
DG(18:3(6Z,9Z,12Z)/18:3(6Z,9Z,12Z)/0:0) + α-Linolenoyl-CoA => TG(18:3(6Z,9Z,12Z)/18:3(6Z,9Z,12Z)/18:3(9Z,12Z,15Z)) + Coenzyme A
DG(18:3(6Z,9Z,12Z)/18:3(6Z,9Z,12Z)/0:0) + Stearidonoyl-CoA => TG(18:3(6Z,9Z,12Z)/18:3(6Z,9Z,12Z)/18:4(6Z,9Z,12Z,15Z)) + Coenzyme A
DG(18:3(6Z,9Z,12Z)/18:3(6Z,9Z,12Z)/0:0) + Eicosanoyl-CoA => TG(18:3(6Z,9Z,12Z)/18:3(6Z,9Z,12Z)/20:0) + Coenzyme A
DG(18:3(6Z,9Z,12Z)/18:3(6Z,9Z,12Z)/0:0) + Gondoyl-CoA => TG(18:3(6Z,9Z,12Z)/18:3(6Z,9Z,12Z)/20:1(11Z)) + Coenzyme A
DG(18:3(6Z,9Z,12Z)/18:3(6Z,9Z,12Z)/0:0) + Eicosadienoyl-CoA => TG(18:3(6Z,9Z,12Z)/18:3(6Z,9Z,12Z)/20:2(11Z,14Z)) + Coenzyme A
DG(18:3(6Z,9Z,12Z)/18:3(6Z,9Z,12Z)/0:0) + Meadoyl-CoA => TG(18:3(6Z,9Z,12Z)/18:3(6Z,9Z,12Z)/20:3(5Z,8Z,11Z)) + Coenzyme A
DG(18:3(6Z,9Z,12Z)/18:3(6Z,9Z,12Z)/0:0) + Dihomo-γ-Linolenoyl-CoA => TG(18:3(6Z,9Z,12Z)/18:3(6Z,9Z,12Z)/20:3(8Z,11Z,14Z)) + Coenzyme A
DG(18:3(6Z,9Z,12Z)/18:3(6Z,9Z,12Z)/0:0) + Arachidonyl-CoA => TG(18:3(6Z,9Z,12Z)/18:3(6Z,9Z,12Z)/20:4(5Z,8Z,11Z,14Z)) + Coenzyme A
DG(18:3(6Z,9Z,12Z)/18:3(6Z,9Z,12Z)/0:0) + Eicosatetraenoyl-CoA => TG(18:3(6Z,9Z,12Z)/18:3(6Z,9Z,12Z)/20:4(8Z,11Z,14Z,17Z)) + Coenzyme A
DG(18:3(6Z,9Z,12Z)/18:3(6Z,9Z,12Z)/0:0) + Eicosapentaenoyl-CoA => TG(18:3(6Z,9Z,12Z)/18:3(6Z,9Z,12Z)/20:5(5Z,8Z,11Z,14Z,17Z)) + Coenzyme A
DG(18:3(6Z,9Z,12Z)/18:3(6Z,9Z,12Z)/0:0) + Docosanoyl-CoA => TG(18:3(6Z,9Z,12Z)/18:3(6Z,9Z,12Z)/22:0) + Coenzyme A
DG(18:3(6Z,9Z,12Z)/18:3(6Z,9Z,12Z)/0:0) + Erucoyl-CoA => TG(18:3(6Z,9Z,12Z)/18:3(6Z,9Z,12Z)/22:1(13Z)) + Coenzyme A
DG(18:3(6Z,9Z,12Z)/18:3(6Z,9Z,12Z)/0:0) + Docosadienoyl-CoA => TG(18:3(6Z,9Z,12Z)/18:3(6Z,9Z,12Z)/22:2(13Z,16Z)) + Coenzyme A
DG(18:3(6Z,9Z,12Z)/18:3(6Z,9Z,12Z)/0:0) + Adrenoyl-CoA => TG(18:3(6Z,9Z,12Z)/18:3(6Z,9Z,12Z)/22:4(7Z,10Z,13Z,16Z)) + Coenzyme A
DG(18:3(6Z,9Z,12Z)/18:3(6Z,9Z,12Z)/0:0) + Osbondoyl-CoA => TG(18:3(6Z,9Z,12Z)/18:3(6Z,9Z,12Z)/22:5(4Z,7Z,10Z,13Z,16Z)) + Coenzyme A
DG(18:3(6Z,9Z,12Z)/18:3(6Z,9Z,12Z)/0:0) + Clupanodonoyl-CoA => TG(18:3(6Z,9Z,12Z)/18:3(6Z,9Z,12Z)/22:5(7Z,10Z,13Z,16Z,19Z)) + Coenzyme A
DG(18:3(6Z,9Z,12Z)/18:3(6Z,9Z,12Z)/0:0) + Docosahexaenoyl-CoA => TG(18:3(6Z,9Z,12Z)/18:3(6Z,9Z,12Z)/22:6(4Z,7Z,10Z,13Z,16Z,19Z)) + Coenzyme A
DG(18:3(6Z,9Z,12Z)/18:3(6Z,9Z,12Z)/0:0) + Tetracosanoyl-CoA   => TG(18:3(6Z,9Z,12Z)/18:3(6Z,9Z,12Z)/24:0) + Coenzyme A
DG(18:3(6Z,9Z,12Z)/18:3(6Z,9Z,12Z)/0:0) + Nervonoyl-CoA => TG(18:3(6Z,9Z,12Z)/18:3(6Z,9Z,12Z)/24:1(15Z)) + Coenzyme A
DG(18:3(6Z,9Z,12Z)/18:3(9Z,12Z,15Z)/0:0) + α-Linolenoyl-CoA => TG(18:3(6Z,9Z,12Z)/18:3(9Z,12Z,15Z)/18:3(9Z,12Z,15Z)) + Coenzyme A
DG(18:3(6Z,9Z,12Z)/18:3(9Z,12Z,15Z)/0:0) + Stearidonoyl-CoA => TG(18:3(6Z,9Z,12Z)/18:3(9Z,12Z,15Z)/18:4(6Z,9Z,12Z,15Z)) + Coenzyme A
DG(18:3(6Z,9Z,12Z)/18:3(9Z,12Z,15Z)/0:0) + Eicosanoyl-CoA => TG(18:3(6Z,9Z,12Z)/18:3(9Z,12Z,15Z)/20:0) + Coenzyme A
DG(18:3(6Z,9Z,12Z)/18:3(9Z,12Z,15Z)/0:0) + Gondoyl-CoA => TG(18:3(6Z,9Z,12Z)/18:3(9Z,12Z,15Z)/20:1(11Z)) + Coenzyme A
DG(18:3(6Z,9Z,12Z)/18:3(9Z,12Z,15Z)/0:0) + Eicosadienoyl-CoA => TG(18:3(6Z,9Z,12Z)/18:3(9Z,12Z,15Z)/20:2(11Z,14Z)) + Coenzyme A
DG(18:3(6Z,9Z,12Z)/18:3(9Z,12Z,15Z)/0:0) + Meadoyl-CoA => TG(18:3(6Z,9Z,12Z)/18:3(9Z,12Z,15Z)/20:3(5Z,8Z,11Z)) + Coenzyme A
DG(18:3(6Z,9Z,12Z)/18:3(9Z,12Z,15Z)/0:0) + Dihomo-γ-Linolenoyl-CoA => TG(18:3(6Z,9Z,12Z)/18:3(9Z,12Z,15Z)/20:3(8Z,11Z,14Z)) + Coenzyme A
DG(18:3(6Z,9Z,12Z)/18:3(9Z,12Z,15Z)/0:0) + Arachidonyl-CoA => TG(18:3(6Z,9Z,12Z)/18:3(9Z,12Z,15Z)/20:4(5Z,8Z,11Z,14Z)) + Coenzyme A
DG(18:3(6Z,9Z,12Z)/18:3(9Z,12Z,15Z)/0:0) + Eicosatetraenoyl-CoA => TG(18:3(6Z,9Z,12Z)/18:3(9Z,12Z,15Z)/20:4(8Z,11Z,14Z,17Z)) + Coenzyme A
DG(18:3(6Z,9Z,12Z)/18:3(9Z,12Z,15Z)/0:0) + Eicosapentaenoyl-CoA => TG(18:3(6Z,9Z,12Z)/18:3(9Z,12Z,15Z)/20:5(5Z,8Z,11Z,14Z,17Z)) + Coenzyme A
DG(18:3(6Z,9Z,12Z)/18:3(9Z,12Z,15Z)/0:0) + Docosanoyl-CoA => TG(18:3(6Z,9Z,12Z)/18:3(9Z,12Z,15Z)/22:0) + Coenzyme A
DG(18:3(6Z,9Z,12Z)/18:3(9Z,12Z,15Z)/0:0) + Erucoyl-CoA => TG(18:3(6Z,9Z,12Z)/18:3(9Z,12Z,15Z)/22:1(13Z)) + Coenzyme A
DG(18:3(6Z,9Z,12Z)/18:3(9Z,12Z,15Z)/0:0) + Docosadienoyl-CoA => TG(18:3(6Z,9Z,12Z)/18:3(9Z,12Z,15Z)/22:2(13Z,16Z)) + Coenzyme A

Enzyme or complex: Diacylglycerol O-acyltransferase (Diacylglycerol O-acyltransferase 1, DGAT1, UniProt Q8MK44) (part 13 of 33)